Pathway: Tyrosine metabolism - Bordetella parapertussis Bpp5
KEGG pathway bpar00350
Organism: Bordetella parapertussis Bpp5 (Prokaryotes > Bacteria > Betaproteobacteria > Bordetella)
The steps and any description are KEGG's general ones. This genome's genes are matched to them by orthology.
Only part of this genome's gene assignments is listed here.
Class: Metabolism > Amino acid metabolism

Tyrosine degradation, tyrosine => homogentisate (module M00044, complete in this genome):
Step 1: L-Tyrosine <=> 3-(4-Hydroxyphenyl)pyruvate. L-Tyrosine + 2-Oxoglutarate <=> 3-(4-Hydroxyphenyl)pyruvate + L-Glutamate (R00734, EC 2.6.1.1, 2.6.1.57, 2.6.1.9). Catalysed by aspartate aminotransferase: aatB (BN117_0645), aatA (BN117_3058), BN117_3133, aatB (BN117_3743); histidinol-phosphate aminotransferase: hisC (BN117_2923), hisC (BN117_4401); aromatic-amino-acid transaminase: tyrB (BN117_2150), tyrB (BN117_3694).
Step 2: 3-(4-Hydroxyphenyl)pyruvate => Homogentisate. 3-(4-Hydroxyphenyl)pyruvate + Oxygen <=> Homogentisate + CO2 (R02521, EC 1.13.11.27). Catalysed by 4-hydroxyphenylpyruvate dioxygenase: bllY (BN117_0917).
Step 3: Homogentisate => 4-Maleylacetoacetate. Homogentisate + Oxygen <=> 4-Maleylacetoacetate (R02519, EC 1.13.11.5). Catalysed by homogentisate 1,2-dioxygenase: hmgA (BN117_0838).
Step 4: 4-Maleylacetoacetate <=> 4-Fumarylacetoacetate (R03181, EC 5.2.1.2). Catalysed by maleylacetoacetate isomerase: BN117_3008.
Step 5: 4-Fumarylacetoacetate => Acetoacetate + Fumarate. Acetoacetate + Fumarate <=> 4-Fumarylacetoacetate + H2O (R01364, EC 3.7.1.2). Catalysed by fumarylacetoacetase: fahA (BN117_0837).

Homoprotocatechuate degradation, homoprotocatechuate => 2-oxohept-3-enedioate (module M00533, partly present):
Step 1: 3,4-Dihydroxyphenylacetate <=> 2-Hydroxy-5-carboxymethylmuconate semialdehyde. 3,4-Dihydroxyphenylacetate + Oxygen <=> 2-Hydroxy-5-carboxymethylmuconate semialdehyde (R03303, EC 1.13.11.15). Catalysed by 3,4-dihydroxyphenylacetate 2,3-dioxygenase: hpaD (BN117_0695).
Step 2: 2-Hydroxy-5-carboxymethylmuconate semialdehyde <=> 5-Carboxymethyl-2-hydroxymuconate. Reaction R04418.
Step 3: 5-Carboxymethyl-2-hydroxymuconate <=> 5-Carboxy-2-oxohept-3-enedioate (R04379, EC 5.3.3.10). Catalysed by 5-carboxymethyl-2-hydroxymuconate isomerase: hpaF (BN117_0696).
Step 4: 5-Carboxy-2-oxohept-3-enedioate => 2-Hydroxyhepta-2,4-dienedioate. 5-Carboxy-2-oxohept-3-enedioate <=> 2-Hydroxyhepta-2,4-dienedioate + CO2 (R04380, EC 4.1.1.68). Catalysed by 5-oxopent-3-ene-1,2,5-tricarboxylate decarboxylase / 2-hydroxyhepta-2,4-diene-1,7-dioate isomerase: hpaG (BN117_0692), BN117_0693.
Step 5: 2-Hydroxyhepta-2,4-dienedioate <=> 2-Oxohept-3-enedioate. 2-Oxohept-3-enedioate <=> 2-Hydroxyhepta-2,4-dienedioate (R04134, EC 5.3.3.-). Catalysed by 5-oxopent-3-ene-1,2,5-tricarboxylate decarboxylase / 2-hydroxyhepta-2,4-diene-1,7-dioate isomerase: hpaG, BN117_0693.

Further reactions:
* 3-Fumarylpyruvate => Pyruvate + Fumarate. 3-Fumarylpyruvate + H2O <=> Fumarate + Pyruvate (R01085, EC 3.7.1.20). Catalysed by fumarylpyruvate hydrolase: BN117_1969.
* 2-Hydroxyhepta-2,4-dienedioate => 2,4-Dihydroxyhept-2-enedioate. 2-Hydroxyhepta-2,4-dienedioate + H2O <=> 2,4-Dihydroxyhept-2-enedioate (R06897, EC 4.2.1.-). Catalysed by 2-oxo-hept-3-ene-1,7-dioate hydratase: hpcG (BN117_0697), BN117_1345.
* 2,4-Dihydroxyhept-2-enedioate => Succinate semialdehyde. Succinate semialdehyde + Pyruvate <=> 2,4-Dihydroxyhept-2-enedioate (R01647, EC 4.1.2.52). Catalysed by 4-hydroxy-2-oxoheptanedioate aldolase: hpaI (BN117_0698), BN117_3755.
* Succinate semialdehyde => Succinate. Succinate semialdehyde + NAD+ + H2O <=> Succinate + NADH + H+ (R00713, EC 1.2.1.16). Catalysed by succinate-semialdehyde dehydrogenase / glutarate-semialdehyde dehydrogenase: BN117_0040, gabD (BN117_1509).
* Succinate semialdehyde => Succinate. Succinate semialdehyde + NADP+ + H2O <=> Succinate + NADPH + H+ (R00714, EC 1.2.1.16, 1.2.1.79). Catalysed by succinate-semialdehyde dehydrogenase / glutarate-semialdehyde dehydrogenase: BN117_0040, gabD.
* 2-Oxohept-3-enedioate => 2,4-Dihydroxyhept-2-enedioate. 2-Oxohept-3-enedioate + H2O <=> 2,4-Dihydroxyhept-2-enedioate (R04132, EC 4.2.1.-). Catalysed by 2-oxo-hept-3-ene-1,7-dioate hydratase: hpcG, BN117_1345.
* 3,4-Dihydroxyphenylethyleneglycol <=> 3,4-Dihydroxymandelaldehyde. 3,4-Dihydroxyphenylethyleneglycol + NAD+ <=> 3,4-Dihydroxymandelaldehyde + NADH + H+ (R04880, EC 1.1.1.1). Catalysed by S-(hydroxymethyl)glutathione dehydrogenase / alcohol dehydrogenase: adhI (BN117_4384).

Modules complete in this genome:
* Tyrosine degradation, tyrosine => homogentisate (M00044)
